Vitamin B6 metabolism in Enterococcus faecalis V583
Subsystem of KBase model GCF_000007785.1, a genome-scale metabolic model of Enterococcus faecalis V583. It holds 3 reactions and 3 genes.
The model file names no subsystems; reactions are grouped by the subsystem or pathway that their identifiers have in BiGG, VMH, KEGG or MetaCyc, so a group may be only a fragment of its pathway.

- H2O + NAD + D-Erythrose4-phosphate => NADH + 2 H+ + 4-Phosphoerythronate in the cytosol. D-erythrose 4-phosphate:NAD+ oxidoreductase (EC 1.2.1.72), encoded by EF1526 and EF1964. KEGG R01825.
- H2O + 4-(Phosphonooxy)-threonine => Phosphate + 4-Hydroxy-L-threonine in the cytosol. O-Phospho-4-hydroxy-L-threonine phospho-lyase (adding water) (EC 4.2.3.1), encoded by EF2421. KEGG R05086.
- L-Glutamine + Glyceraldehyde3-phosphate + D-Ribulose5-phosphate => 3 H2O + Phosphate + Pyridoxal phosphate + L-Glutamate + H+ in the cytosol. Pyridoxal 5-phosphate synthase, no gene assigned.

Genes: EF1526, EF1964, EF2421